Peptide metabolism in Ruminococcaceae nov ERR2221393
Subsystem of AGORA2 Ruminococcaceae nov ERR2221393, a genome-scale metabolic model of Ruminococcaceae nov ERR2221393, version 2.01. It holds 18 reactions and 2 genes.

1. Hydrolysis of L-alanyl-L-aspartate, EC 3.4.11.23
   L-alanyl-L-aspartate + Water <-> L-alanine + L-aspartate  (cytosol)
   Genes: ERR2221393.contigs.RAST.CDS.1493 or ERR2221393.contigs.RAST.CDS.2365

2. Hydrolysis of L-alanyl-L-glutamine, EC 3.4.11.23
   L-alanyl-L-glutamine + Water <-> L-alanine + L-glutamine  (cytosol)
   Genes: ERR2221393.contigs.RAST.CDS.1493 or ERR2221393.contigs.RAST.CDS.2365

3. Hydrolysis of L-alanyl-L-glutamate, EC 3.4.11.23
   L-alanyl-L-glutamate + Water <-> L-alanine + L-glutamate  (cytosol)
   Genes: ERR2221393.contigs.RAST.CDS.1493 or ERR2221393.contigs.RAST.CDS.2365

4. Hydrolysis of L-alanylglycine, EC 3.4.11.23
   L-alanylglycine + Water <-> L-alanine + Glycine  (cytosol)
   Genes: ERR2221393.contigs.RAST.CDS.1493 or ERR2221393.contigs.RAST.CDS.2365

5. Hydrolysis of L-alanyl-L-histidine, EC 3.4.11.23
   L-alanyl-L-histidine + Water <-> L-alanine + L-histidine  (cytosol)
   Genes: ERR2221393.contigs.RAST.CDS.1493 or ERR2221393.contigs.RAST.CDS.2365

6. Hydrolysis of L-alanyl-L-leucine, EC 3.4.11.23
   L-alanyl-L-leucine + Water <-> L-alanine + L-leucine  (cytosol)
   Genes: ERR2221393.contigs.RAST.CDS.1493 or ERR2221393.contigs.RAST.CDS.2365

7. Hydrolysis of L-alanyl-L-threonine, EC 3.4.11.23
   L-alanyl-L-threonine + Water <-> L-alanine + L-threonine  (cytosol)
   Genes: ERR2221393.contigs.RAST.CDS.1493 or ERR2221393.contigs.RAST.CDS.2365

8. Hydrolysis of L-methionyl-L-alanine, EC 3.4.11.23
   Water + L-methionyl-L-alanine <-> L-alanine + L-methionine  (cytosol)
   Genes: ERR2221393.contigs.RAST.CDS.1493 or ERR2221393.contigs.RAST.CDS.2365

9. Hydrolysis of Glycyl-L-methionine, EC 3.4.11.23
   Glycyl-L-methionine + Water <-> Glycine + L-methionine  (cytosol)
   Genes: ERR2221393.contigs.RAST.CDS.1493 or ERR2221393.contigs.RAST.CDS.2365

10. Hydrolysis of Glycyl-L-asparagine, EC 3.4.11.23
   Glycyl-L-asparagine + Water <-> L-asparagine + Glycine  (cytosol)
   Genes: ERR2221393.contigs.RAST.CDS.1493 or ERR2221393.contigs.RAST.CDS.2365

11. Hydrolysis of Glycyl-L-aspartate, EC 3.4.11.23
   Glycyl-L-aspartate + Water <-> L-aspartate + Glycine  (cytosol)
   Genes: ERR2221393.contigs.RAST.CDS.1493 or ERR2221393.contigs.RAST.CDS.2365

12. Hydrolysis of Glycyl-L-glutamine, EC 3.4.11.23
   Glycyl-L-glutamine + Water <-> L-glutamine + Glycine  (cytosol)
   Genes: ERR2221393.contigs.RAST.CDS.1493 or ERR2221393.contigs.RAST.CDS.2365

13. Hydrolysis of Glycyl-L-glutamate, EC 3.4.11.23
   Glycyl-L-glutamate + Water <-> L-glutamate + Glycine  (cytosol)
   Genes: ERR2221393.contigs.RAST.CDS.1493 or ERR2221393.contigs.RAST.CDS.2365

14. Hydrolysis of Glycylleucine, EC 3.4.11.2
   Glycylleucine + Water <-> Glycine + L-leucine  (cytosol)
   Genes: ERR2221393.contigs.RAST.CDS.1493 or ERR2221393.contigs.RAST.CDS.2365

15. Hydrolysis of Glycylphenylalanine, EC 3.4.11.2
   Glycylphenylalanine + Water <-> Glycine + L-phenylalanine  (cytosol)
   Genes: ERR2221393.contigs.RAST.CDS.1493 or ERR2221393.contigs.RAST.CDS.2365

16. Hydrolysis of Prolylglycine, EC 3.4.13.18
   Glycylproline + Water <-> Glycine + L-proline  (cytosol)
   Genes: ERR2221393.contigs.RAST.CDS.1493 or ERR2221393.contigs.RAST.CDS.2365

17. Hydrolysis of Glycyl-L-tyrosine, EC 3.4.11.23
   Glycyl-L-tyrosine + Water <-> Glycine + L-tyrosine  (cytosol)
   Genes: ERR2221393.contigs.RAST.CDS.1493 or ERR2221393.contigs.RAST.CDS.2365

18. Gly-Cys aminopeptidase
   Gly-Cys + Water -> L-cysteine + Glycine  (cytosol)
   Genes: ERR2221393.contigs.RAST.CDS.1493 or ERR2221393.contigs.RAST.CDS.2365